2702.436 (emmamglass/bacterialvaginosis_interactions): Alanine, aspartate and glutamate metabolism
Organism: Gardnerella vaginalis
9 reactions and 13 genes.
The model file names no subsystems; reactions are grouped by the subsystem or pathway that their identifiers have in BiGG, VMH, KEGG or MetaCyc, so a group may be only a fragment of its pathway.
The model names genes by KEGG entries, such as gvh:HMPREF9231_0963. These are probably homologs, not this organism's own genes.

1. ARGSS, EC 6.3.4.5
   L-Aspartate + Citrulline + ATP -> L-Argininosuccinate + PPi + AMP + 2 H+  (cytosol)
   Genes: gvh:HMPREF9231_0963

2. 2-(Nomega-L-arginino)succinate arginine-lyase (fumarate-forming), EC 4.3.2.1
   L-Argininosuccinate <-> L-Arginine + Fumarate  (cytosol)
   Genes: gvh:HMPREF9231_0962

3. GLUN, EC 3.5.1.2, 3.5.1.38, 6.3.5.4
   H2O + L-Glutamine -> NH3 + L-Glutamate  (cytosol)
   Genes: gvg:HMPREF0421_20758 or gvg:HMPREF0421_20757 or haxi:HAALTHF_04080n

4. ALT, EC 2.6.1.2
   2-Oxoglutarate + L-Alanine <-> Pyruvate + L-Glutamate  (cytosol)
   Genes: gvg:HMPREF0421_20798 or gva:HMPREF0424_1311

5. GOGAT, EC 1.4.1.13
   NADP + 2 L-Glutamate <-> NADPH + 2-Oxoglutarate + L-Glutamine + H+  (cytosol)
   Genes: dps:DP0632 or tle:Tlet_0421

6. Glutamate Dehydrogenase 2, EC 1.4.1.3, 1.4.1.4
   H2O + NADP + L-Glutamate <-> NADPH + NH3 + 2-Oxoglutarate + H+  (cytosol)
   Genes: dps:DP0632 or tle:Tlet_0421

7. 2-oxoglutarate-glutamate aminotransferase, EC 2.6.1.1
   2-Oxoglutarate + L-Aspartate <-> L-Glutamate + Oxaloacetate  (cytosol)
   Genes: gvg:HMPREF0421_20325

8. Glucosamine--Fructose-6-Phosphate Aminotransferase (Isomerizing), EC 2.6.1.16
   L-Glutamine + D-fructose-6-phosphate <-> L-Glutamate + D-Glucosamine phosphate  (cytosol)
   Genes: gvh:HMPREF9231_0647

9. Glutamate-Ammonia Ligase, EC 6.3.1.2
   ATP + NH3 + L-Glutamate -> ADP + Phosphate + L-Glutamine + H+  (cytosol)
   Genes: gvg:HMPREF0421_20432 or gva:HMPREF0424_1112